One subsystem of Path2Models BMID000000140736, a genome-scale metabolic model of Sphingobium chlorophenolicum L-1: 5 reactions and 7 genes.
The model assigns no subsystems; reactions are grouped by the KEGG pathway of their KEGG reaction, so a group may be only a fragment of its pathway. Arrows are two-way because the pipeline did not curate directions.

1. Chloroacetic acid halidohydrolase, EC 3.8.1.10, 3.8.1.2, 3.8.1.3, 3.8.1.9
   H(+) + glycolate + Cl(-) <-> chloroacetate + H2O  (intracellular)
   Genes: Sphch_2868

2. trans-3-Chloro-2-propene-1-ol:NAD+ oxidoreductase, EC 1.1.1.1
   H(+) + NADH(2-) + trans-3-Chloroallyl aldehyde <-> 3-chloroprop-2-en-1-ol + NAD(+)  (intracellular)
   Genes: Sphch_0890 or Sphch_3486 or Sphch_3840 or Sphch_4197

3. cis-3-chloro-2-propene-1-ol:NAD+ oxidoreductase, EC 1.1.1.1
   H(+) + NADH(2-) + cis-3-Chloroallyl aldehyde <-> cis-3-chloroprop-2-en-1-ol + NAD(+)  (intracellular)
   Genes: Sphch_0890 or Sphch_3486 or Sphch_3840 or Sphch_4197

4. 2-chloroethanol:cytochrome c oxidoreductase, EC 1.1.2.8
   2 H(+) + chloroacetaldehyde + 2 ferrocytochrome c <-> 2 ferricytochrome c + 2-chloroethanol  (intracellular)
   Genes: Sphch_0603 or Sphch_2127

5. 2-chloroethanol:cytochrome c oxidoreductase, EC 1.1.2.7
   2 H(+) + 2 a reduced cytochrome cL + chloroacetaldehyde <-> 2-chloroethanol + 2 Cytochrome cL  (intracellular)
   Genes: Sphch_0603 or Sphch_2127

Subsystem: Chloroalkane and chloroalkene degradation